Arginine biosynthesis in Saccharomyces cerevisiae S288C
Subsystem of The Consensus Genome-Scale Metabolic Model of Yeast (ankueken/concordant_complexes), a genome-scale metabolic model of Saccharomyces cerevisiae S288C. It holds 22 reactions and 16 genes.

1. acetylglutamate kinase
   ATP + N-acetyl-L-glutamate => ADP + N-acetyl-L-gamma-glutamyl phosphate  (mitochondrion)
   Genes: ARG56

2. N-acetyl-g-glutamyl-phosphate reductase
   H+ + N-acetyl-L-gamma-glutamyl phosphate + NADPH => 2-acetamido-5-oxopentanoate + NADP(+) + phosphate  (mitochondrion)
   Genes: ARG56

3. acteylornithine transaminase
   2-acetamido-5-oxopentanoate + L-glutamate => 2-oxoglutarate + N(2)-acetyl-L-ornithine  (mitochondrion)
   Genes: ARG8

4. L-alanine transaminase
   2-oxoglutarate + L-alanine <=> L-glutamate + pyruvate  (mitochondrion)
   Genes: ALT1

5. aspartate transaminase
   L-glutamate + oxaloacetate => 2-oxoglutarate + L-aspartate  (mitochondrion)
   Genes: AAT1

6. L-erythro-4-hydroxyglutamate:2-oxoglutarate aminotransferase
   2-oxoglutarate + erythro-4-hydroxy-L-glutamic acid => 4-hydroxy-2-oxoglutarate + L-glutamate  (mitochondrion)
   Genes: AAT1

7. N-acteylglutamate synthase
   acetyl-CoA + L-glutamate <=> CoA + H+ + N-acetyl-L-glutamate  (mitochondrion)
   Genes: ARG2 or ARG7

8. ornithine transacetylase
   L-glutamate + N(2)-acetyl-L-ornithine => N-acetyl-L-glutamate + ornithine  (mitochondrion)
   Genes: ARG7

9. allophanate hydrolase
   3 H+ + H2O + urea-1-carboxylic acid => 2 ammonium + 2 CO2  (cytoplasm)
   Genes: DUR12

10. arginase
   H2O + L-arginine => ornithine + urea  (cytoplasm)
   Genes: CAR1

11. ornithine carbamoyltransferase
   carbamoyl phosphate + ornithine => H+ + L-citrulline + phosphate  (cytoplasm)
   Genes: ARG3

12. argininosuccinate synthase
   ATP + L-aspartate + L-citrulline <=> (N(omega)-L-arginino)succinic acid + AMP + diphosphate + H+  (cytoplasm)
   Genes: ARG1
   Note: NOTES: MetaNetX ID curated (PR #220)

13. argininosuccinate lyase
   (N(omega)-L-arginino)succinic acid <=> fumarate + L-arginine  (cytoplasm)
   Genes: ARG4
   Note: NOTES: MetaNetX ID curated (PR #220)

14. urea carboxylase
   ATP + bicarbonate + urea => ADP + H+ + phosphate + urea-1-carboxylic acid  (cytoplasm)
   Genes: DUR12

15. aspartate transaminase
   2-oxoglutarate + L-aspartate <=> L-glutamate + oxaloacetate  (cytoplasm)
   Genes: AAT2

16. glutamate dehydrogenase (NAD)
   H2O + L-glutamate + NAD => 2-oxoglutarate + ammonium + H+ + NADH  (cytoplasm)
   Genes: GDH2

17. glutamate dehydrogenase (NADP)
   2-oxoglutarate + ammonium + H+ + NADPH => H2O + L-glutamate + NADP(+)  (cytoplasm)
   Genes: GDH3 or GDH1

18. glutamine synthetase
   ammonium + ATP + L-glutamate => ADP + H+ + L-glutamine + phosphate  (cytoplasm)
   Genes: GLN1

19. L-erythro-4-hydroxyglutamate:2-oxoglutarate aminotransferase
   2-oxoglutarate + erythro-4-hydroxy-L-glutamic acid => 4-hydroxy-2-oxoglutarate + L-glutamate  (cytoplasm)
   Genes: AAT2

20. aspartate transaminase
   2-oxoglutarate + L-aspartate <=> L-glutamate + oxaloacetate  (peroxisome)
   Genes: AAT2

21. tyrosine transaminase
   3-(4-hydroxyphenyl)pyruvate + L-glutamate => 2-oxoglutarate + L-tyrosine  (peroxisome)
   Genes: AAT2

22. L-erythro-4-hydroxyglutamate:2-oxoglutarate aminotransferase
   2-oxoglutarate + erythro-4-hydroxy-L-glutamic acid => 4-hydroxy-2-oxoglutarate + L-glutamate  (peroxisome)
   Genes: AAT2